A KEGG organism pathway
Organism: Shewanella baltica OS223 (Prokaryotes > Bacteria > other Gammaproteobacteria > Shewanella)
Projected from a reference pathway through KEGG orthologs, so not all of it need apply to this organism.

Genes
Sbal223_1952: transcription-repair coupling factor [K03723; EC 5.6.2.4]
Sbal223_0585: excinuclease ABC, A subunit [K03701]
Sbal223_2271: excinuclease ABC, B subunit [K03702]
Sbal223_1783: excinuclease ABC, C subunit [K03703]
Sbal223_3818: DNA helicase II [K03657; EC 5.6.2.4]
Sbal223_4290: DNA polymerase I [K02335; EC 2.7.7.7]
Sbal223_1705: DNA ligase, NAD-dependent [K01972; EC 6.5.1.2]

This pathway is Nucleotide excision repair - Shewanella baltica OS223.
KEGG pathway sbp03420
Class: Genetic Information Processing > Replication and repair

Nucleotide excision repair (NER) is a mechanism to recognize and repair bulky DNA damage caused by compounds, environmental carcinogens, and exposure to UV-light. In humans hereditary defects in the NER pathway are linked to at least three diseases: xeroderma pigmentosum (XP), Cockayne syndrome (CS), and trichothiodystrophy (TTD). The repair of damaged DNA involves at least 30 polypeptides within two different sub-pathways of NER known as transcription-coupled repair (TCR-NER) and global genome repair (GGR-NER). TCR refers to the expedited repair of lesions located in the actively transcribed strand of genes by RNA polymerase II (RNAP II). In GGR-NER the first step of damage recognition involves XPC-hHR23B complex together with XPE complex (in prokaryotes, uvrAB complex). The following steps of GGR-NER and TCR-NER are similar.
